One subsystem of AGORA2 Enorma massiliensis phI, a genome-scale metabolic model of Enorma massiliensis phI, version 2.01: 6 reactions and 10 genes.

1. glutamate racemase, EC 5.1.1.3
   D-Glutamate <-> L-glutamate  (cytosol)
   Genes: murI [HGEM_RS08180]

2. L-Alanine Transaminase, EC 2.6.1.2
   2-Oxoglutarate + L-alanine <-> L-glutamate + Pyruvate  (cytosol)
   Genes: HGEM_RS08880

3. Glutamine Synthetase, EC 6.3.1.2
   ATP + L-glutamate + Ammonium -> ADP + L-glutamine + H+ + phosphate  (cytosol)
   Genes: HGEM_RS08005 or HGEM_RS02215

4. glutaminase, EC 1.4.1.13, 1.4.7.1, 3.5.1.2, 3.5.1.38, 4.3.3.6, 6.3.4.2, 6.3.5.2, 6.3.5.4, 6.3.5.5
   L-glutamine + H2O -> L-glutamate + Ammonium  (cytosol)
   Genes: HGEM_RS03785 or carB [HGEM_RS00505] or carA [HGEM_RS00500]

5. glutamate dehydrogenase (NADP), EC 1.4.1.4
   L-glutamate + H2O + NADP+ <-> 2-Oxoglutarate + H+ + NADPH + Ammonium  (cytosol)
   Genes: gdhA [HGEM_RS04355] or HGEM_RS03015 or gltB [HGEM_RS03010]

6. L-Glutamate:NADP+ oxidoreductase (transaminating), EC 1.4.1.13
   2 L-glutamate + NADP+ <-> 2-Oxoglutarate + L-glutamine + H+ + NADPH  (cytosol)
   Genes: HGEM_RS03015 and gltB [HGEM_RS03010]

Genes: HGEM_RS08880, HGEM_RS08005, HGEM_RS02215, gdhA, HGEM_RS03015, gltB, HGEM_RS03785, carB, carA, murI

Subsystem: Glutamate metabolism